filtered-Reactions.tbl (DriesClose/Validation-PaRMMoSaHN): adenine and adenosine salvage V
Organism: an organism or community that the file does not name
13 reactions and 3 genes.

1. Adenosine aminohydrolase, EC 3.5.4.4
   H2O + H+ + Adenosine => NH3 + Inosine  (cytosol)
   Genes: MAHDIM_02080
   KEGG R01560; MetaNetX MNXR95432

2. inosine:phosphate alpha-D-ribosyltransferase, EC 2.4.2.1
   Phosphate + Inosine <=> Ribose 1-phosphate + HYXN  (cytosol)
   Genes: MAHDIM_05750
   KEGG R01863; MetaNetX MNXR103347

3. Deoxyinosine:orthophosphate ribosyltransferase, EC 2.4.2.2, 2.4.2.4
   Phosphate + Deoxyinosine <=> HYXN + deoxyribose-1-phosphate  (cytosol)
   Genes: MAHDIM_05750 or MAHDIM_07850
   KEGG R02748; MetaNetX MNXR103348

4. Deoxyguanosine:orthophosphate ribosyltransferase, EC 2.4.2.2, 2.4.2.4
   Phosphate + Deoxyguanosine <=> Guanine + deoxyribose-1-phosphate  (cytosol)
   Genes: MAHDIM_05750 or MAHDIM_07850
   KEGG R01969; MetaNetX MNXR103346

5. guanosine:phosphate alpha-D-ribosyltransferase, EC 2.4.2.1
   Phosphate + Guanosine <=> Ribose 1-phosphate + Guanine  (cytosol)
   Genes: MAHDIM_05750
   KEGG R02147; MetaNetX MNXR103345

6. Adenosine:phosphate alpha-D-ribosyltransferase, EC 2.4.2.1
   Phosphate + Adenosine <=> Adenine + Ribose 1-phosphate  (cytosol)
   Genes: MAHDIM_05750
   KEGG R01561; MetaNetX MNXR103343

7. Deoxyadenosine:orthophosphate ribosyltransferase, EC 2.4.2.1
   Phosphate + Deoxyadenosine <=> Adenine + deoxyribose-1-phosphate  (cytosol)
   Genes: MAHDIM_05750
   KEGG R02557; MetaNetX MNXR103344

8. deoxyuridine:orthophosphate 2-deoxy-D-ribosyltransferase, EC 2.4.2.2, 2.4.2.4
   Phosphate + Deoxyuridine <=> Uracil + deoxyribose-1-phosphate  (cytosol)
   Genes: MAHDIM_05750 or MAHDIM_07850
   KEGG R02484; MetaNetX MNXR97818

9. purine-nucleoside:phosphate ribosyltransferase, EC 2.4.2.1
   Phosphate + Nebularine <=> Ribose 1-phosphate + Purine  (cytosol)
   Genes: MAHDIM_05750
   KEGG R08368; MetaNetX MNXR103350

10. N-Ribosylnicotinamide:orthophosphate ribosyltransferase, EC 2.4.2.1
   Phosphate + N-Ribosylnicotinamide => H+ + Ribose 1-phosphate + Nicotinamide  (cytosol)
   Genes: MAHDIM_05750
   KEGG R02294; MetaNetX MNXR103048

11. Nicotinate D-ribonucleoside:orthophosphate ribosyltransferase, EC 2.4.2.1
   Phosphate + Nicotinate D-ribonucleoside => H+ + Ribose 1-phosphate + Niacin  (cytosol)
   Genes: MAHDIM_05750
   KEGG R02295; MetaNetX MNXR102011

12. Xanthosine:orthophosphate ribosyltransferase, EC 2.4.2.1
   Phosphate + Xanthosine => Ribose 1-phosphate + XAN  (cytosol)
   Genes: MAHDIM_05750
   KEGG R02297; MetaNetX MNXR103349

13. Deoxyadenosine aminohydrolase, EC 3.5.4.4
   H2O + H+ + Deoxyadenosine => NH3 + Deoxyinosine  (cytosol)
   Genes: MAHDIM_02080
   KEGG R02556; MetaNetX MNXR97076

Genes: MAHDIM_02080, MAHDIM_05750, MAHDIM_07850